Oxidative phosphorylation - Priestia megaterium DSM 319
KEGG pathway bmd00190
Organism: Priestia megaterium DSM 319 (Prokaryotes > Bacteria > Bacilli > Priestia)
The steps and any description are KEGG's general ones. This genome's genes are matched to them by orthology.
Class: Metabolism > Energy metabolism

## Reactions
* Succinate + Quinone => Fumarate + Hydroquinone. Quinone + Succinate <=> Hydroquinone + Fumarate (R02164, EC 1.3.5.1). Catalysed by succinate dehydrogenase flavoprotein subunit: sdhA (BMD_4710); succinate dehydrogenase iron-sulfur subunit: sdhB (BMD_4709); succinate dehydrogenase cytochrome b subunit: sdhC (BMD_4711).

## Other genes on the map
* ndh (BMD_2618): NADH dehydrogenase Ndh [K03885; EC 1.6.5.9]
* yumB (BMD_4951): NADH dehydrogenase YumB [K03885; EC 1.6.5.9]
* qcrA (BMD_4298): menaquinol-cytochrome c reductase, iron-sulfur subunit [K03886; EC 7.1.1.8]
* qcrB (BMD_4297): menaquinol-cytochrome c reductase cytochrome b subunit [K03887; EC 7.1.1.8]
* qcrC (BMD_4296): menaquinol-cytochrome c reductase, cytochrome b/c subunit [K03888; EC 7.1.1.8]
* ctaB (BMD_1352): protoheme IX farnesyltransferase [K02257; EC 2.5.1.141]
* cyoE (BMD_2042): protoheme IX farnesyltransferase [K02257; EC 2.5.1.141]
* cyoD (BMD_1864): cytochrome o quinol oxidase subunit IV [K02300]
* ctaF (BMD_1356): cytochrome c oxidase, subunit IV [K02277; EC 7.1.1.9]
* ctaE (BMD_1355): cytochrome c oxidase, subunit III [K02276; EC 7.1.1.9]
* ctaD (BMD_1354): cytochrome c oxidase, subunit I [K02274; EC 7.1.1.9]
* ctaC (BMD_1353): cytochrome c oxidase, subunit II [K02275; EC 7.1.1.9]
* ctaA (BMD_1351): cytochrome aa3 oxidase assembly protein [K02259; EC 1.17.99.9]
* BMD_1867: Cytochrome aa3 oxidase assembly protein [K02259; EC 1.17.99.9]
* qoxD (BMD_3153): cytochrome aa3 quinol oxidase, subunit IV [K02829; EC 7.1.1.5]
* qoxC (BMD_3154): cytochrome aa3 quinol oxidase, subunit III [K02828; EC 7.1.1.5]
* cyoB (BMD_1862): cytochrome o quinol oxidase, subunit I [K02827; EC 7.1.1.5]
* qoxB (BMD_3155): cytochrome aa3 quinol oxidase, subunit I [K02827; EC 7.1.1.5]
* cyoA (BMD_1861): cytochrome o quinol oxidase, subunit II [K02826; EC 7.1.1.5]
* qoxA (BMD_3156): cytochrome aa3 quinol oxidase, subunit II [K02826; EC 7.1.1.5]
* cyoC (BMD_1863): cytochrome o quinol oxidase, subunit III [K02299]
* ythA (BMD_4864): cytochrome bd ubiquinol oxidase, subunit I [K00425; EC 7.1.1.7]
* cydA (BMD_5217): cytochrome d ubiquinol oxidase, subunit I [K00425; EC 7.1.1.7]
* ythB (BMD_4865): cytochrome d ubiquinol oxidase, subunit II [K00426; EC 7.1.1.7]
* cydB (BMD_5216): cytochrome d ubiquinol oxidase, subunit II [K00426; EC 7.1.1.7]
* atpA (BMD_5136): ATP synthase F1, alpha subunit [K02111; EC 7.1.2.2, 7.2.2.1]
* atpD (BMD_5134): ATP synthase F1, beta subunit [K02112; EC 7.1.2.2, 7.2.2.1]
* atpG (BMD_5135): ATP synthase F1, gamma subunit [K02115]
* atpH (BMD_5137): ATP synthase F1, delta subunit [K02113]
* atpC (BMD_5133): ATP synthase F1, epsilon subunit [K02114]
* atpB (BMD_5140): ATP synthase F0, A subunit [K02108]
* atpF (BMD_5138): ATP synthase F0, B subunit [K02109]
* atpE (BMD_5139): ATP synthase F0, C subunit [K02110]
* ppaC (BMD_2499): manganese-dependent inorganic pyrophosphatase [K15986; EC 3.6.1.1]
* ppaX (BMD_5061): pyrophosphatase PpaX [K06019; EC 3.6.1.1]
* ppk (BMD_1300): polyphosphate kinase [K00937; EC 2.7.4.1]
* yutJ (BMD_4957): NADH dehydrogenase YutJ

## Modules complete in this genome
* Cytochrome bc1 complex respiratory unit (M00151)
* Cytochrome c oxidase, prokaryotes (M00155)
* Cytochrome aa3-600 menaquinol oxidase (M00416)
* F-type ATPase, prokaryotes and chloroplasts (M00157)
